EMBL GEMs Prevotella loescheii DSM 19665 JCM 12249 ATCC 15930: Glycerophospholipid metabolism
Organism: Prevotella loescheii DSM 19665 JCM 12249 ATCC 15930
104 reactions and 11 genes.
The model file names no subsystems; reactions are grouped by the subsystem or pathway that their identifiers have in BiGG, VMH, KEGG or MetaCyc, so a group may be only a fragment of its pathway.

reaction | equation | compartment | EC | gene rule | PMID
Aldose reductase (acetol) | Acetol + H+ + NADH => (R)-Propane-1,2-diol + NAD+ | cytosol | - | - | -
Diacylglycerol kinase (n-C12:0) | 1,2-Diacyl-sn-glycerol (didodecanoyl, n-C12:0) + ATP => ADP + H+ + 1,2-didodecanoyl-sn-glycerol 3-phosphate | cytosol | - | F453_RS0101900 | -
CDP-diacylglycerol synthetase (n-C12:0) | CTP + H+ + 1,2-didodecanoyl-sn-glycerol 3-phosphate => CDP-1,2-didodecanoylglycerol + Diphosphate | cytosol | 2.7.7.41 | F453_RS0100675 or F453_RS0106425 | -
Phosphatidylglycerol synthase (n-C12:0) | CDP-1,2-didodecanoylglycerol + Glycerol 3-phosphate => CMP + H+ + Phosphatidylglycerophosphate (didodecanoyl, n-C12:0) | cytosol | 2.7.8.5 | - | -
Phosphatidylserine syntase (n-C12:0) | CDP-1,2-didodecanoylglycerol + L-Serine => CMP + H+ + Phosphatidylserine (didodecanoyl, n-C12:0) | cytosol | 2.7.8.8 | pssA | -
Phosphatidylserine decarboxylase (n-C12:0) | H+ + Phosphatidylserine (didodecanoyl, n-C12:0) => CO2 + Phosphatidylethanolamine (didodecanoyl, n-C12:0) | cytosol | 4.1.1.65 | F453_RS0112890 | -
Diacylglycerol kinase (n-C14:0) | 1,2-Diacyl-sn-glycerol (ditetradecanoyl, n-C14:0) + ATP => ADP + H+ + 1,2-ditetradecanoyl-sn-glycerol 3-phosphate | cytosol | - | F453_RS0101900 | -
CDP-diacylglycerol synthetase (n-C14:0) | CTP + H+ + 1,2-ditetradecanoyl-sn-glycerol 3-phosphate => CDP-1,2-ditetradecanoylglycerol + Diphosphate | cytosol | 2.7.7.41 | F453_RS0100675 or F453_RS0106425 | -
Phosphatidylserine syntase (n-C14:0) | CDP-1,2-ditetradecanoylglycerol + L-Serine => CMP + H+ + Phosphatidylserine (ditetradecanoyl, n-C14:0) | cytosol | - | pssA | -
Phosphatidylserine decarboxylase (n-C14:0) | H+ + Phosphatidylserine (ditetradecanoyl, n-C14:0) => CO2 + Phosphatidylethanolamine (ditetradecanoyl, n-C14:0) | cytosol | - | F453_RS0112890 | -
Diacylglycerol kinase (n-C14:1) | 1,2-Diacyl-sn-glycerol (ditetradec-7-enoyl, n-C14:1) + ATP => ADP + H+ + 1,2-ditetradec-7-enoyl-sn-glycerol 3-phosphate | cytosol | - | F453_RS0101900 | -
CDP-diacylglycerol synthetase (n-C14:1) | CTP + H+ + 1,2-ditetradec-7-enoyl-sn-glycerol 3-phosphate => CDP-1,2-ditetradec-7-enoylglycerol + Diphosphate | cytosol | 2.7.7.41 | F453_RS0100675 | -
Phosphatidylglycerol synthase (n-C14:1) | CDP-1,2-ditetradec-7-enoylglycerol + Glycerol 3-phosphate => CMP + H+ + Phosphatidylglycerophosphate (ditetradec-7-enoyl, n-C14:1) | cytosol | - | - | -
Phosphatidylserine syntase (n-C14:1) | CDP-1,2-ditetradec-7-enoylglycerol + L-Serine => CMP + H+ + Phosphatidylserine (ditetradec-7-enoyl, n-C14:1) | cytosol | - | pssA | -
Phosphatidylserine decarboxylase (n-C14:1) | H+ + Phosphatidylserine (ditetradec-7-enoyl, n-C14:1) => CO2 + Phosphatidylethanolamine (ditetradec-7-enoyl, n-C14:1) | cytosol | - | F453_RS0112890 | -
Diacylglycerol kinase (n-C16:0) | 1,2-Diacyl-sn-glycerol (dihexadecanoyl, n-C16:0) + ATP => ADP + H+ + 1,2-dihexadecanoyl-sn-glycerol 3-phosphate | cytosol | 2.7.1.107 | F453_RS0101900 | -
CDP-diacylglycerol synthetase (n-C16:0) | CTP + H+ + 1,2-dihexadecanoyl-sn-glycerol 3-phosphate => CDP-1,2-dihexadecanoylglycerol + Diphosphate | cytosol | 2.7.7.41 | F453_RS0100675 or F453_RS0106425 | -
Phosphatidylglycerol synthase (n-C16:0) | CDP-1,2-dihexadecanoylglycerol + Glycerol 3-phosphate => CMP + H+ + Phosphatidylglycerophosphate (dihexadecanoyl, n-C16:0) | cytosol | 2.7.8.5 | - | -
Phosphatidylserine syntase (n-C16:0) | CDP-1,2-dihexadecanoylglycerol + L-Serine => CMP + H+ + Phosphatidylserine (dihexadecanoyl, n-C16:0) | cytosol | 2.7.8.8 | pssA | -
Phosphatidylserine decarboxylase (n-C16:0) | H+ + Phosphatidylserine (dihexadecanoyl, n-C16:0) => CO2 + Phosphatidylethanolamine (dihexadecanoyl, n-C16:0) | cytosol | 4.1.1.65 | F453_RS0112890 | -
Diacylglycerol kinase (n-C16:1) | 1,2-Diacyl-sn-glycerol (dihexadec-9-enoyl, n-C16:1) + ATP => ADP + H+ + 1,2-dihexadec-9-enoyl-sn-glycerol 3-phosphate | cytosol | - | F453_RS0101900 | -
CDP-diacylglycerol synthetase (n-C16:1) | CTP + H+ + 1,2-dihexadec-9-enoyl-sn-glycerol 3-phosphate => CDP-1,2-dihexadec-9-enoylglycerol + Diphosphate | cytosol | 2.7.7.41 | F453_RS0100675 or F453_RS0106425 | -
Phosphatidylglycerol synthase (n-C16:1) | CDP-1,2-dihexadec-9-enoylglycerol + Glycerol 3-phosphate => CMP + H+ + Phosphatidylglycerophosphate (dihexadec-9-enoyl, n-C16:1) | cytosol | 2.7.8.5 | - | -
Phosphatidylserine syntase (n-C16:1) | CDP-1,2-dihexadec-9-enoylglycerol + L-Serine => CMP + H+ + Phosphatidylserine (dihexadec-9-enoyl, n-C16:1) | cytosol | 2.7.8.8 | pssA | -
Phosphatidylserine decarboxylase (n-C16:1) | H+ + Phosphatidylserine (dihexadec-9-enoyl, n-C16:1) => CO2 + Phosphatidylethanolamine (dihexadec-9enoyl, n-C16:1) | cytosol | 4.1.1.65 | F453_RS0112890 | -
Diacylglycerol kinase (n-C18:0) | 1,2-Diacyl-sn-glycerol (dioctadecanoyl, n-C18:0) + ATP => ADP + H+ + 1,2-dioctadecanoyl-sn-glycerol 3-phosphate | cytosol | - | F453_RS0101900 | -
CDP-diacylglycerol synthetase (n-C18:0) | CTP + H+ + 1,2-dioctadecanoyl-sn-glycerol 3-phosphate => CDP-1,2-dioctadecanoylglycerol + Diphosphate | cytosol | 2.7.7.41 | F453_RS0100675 or F453_RS0106425 | -
Phosphatidylglycerol synthase (n-C18:0) | CDP-1,2-dioctadecanoylglycerol + Glycerol 3-phosphate => CMP + H+ + Phosphatidylglycerophosphate (dioctadecanoyl, n-C18:0) | cytosol | 2.7.8.5 | - | -
Phosphatidylserine syntase (n-C18:0) | CDP-1,2-dioctadecanoylglycerol + L-Serine => CMP + H+ + Phosphatidylserine (dioctadecanoyl, n-C18:0) | cytosol | 2.7.8.8 | pssA | -
Phosphatidylserine decarboxylase (n-C18:0) | H+ + Phosphatidylserine (dioctadecanoyl, n-C18:0) => CO2 + Phosphatidylethanolamine (dioctadecanoyl, n-C18:0) | cytosol | 4.1.1.65 | F453_RS0112890 | -
Diacylglycerol kinase (n-C18:1) | 1,2-Diacyl-sn-glycerol (dioctadec-11-enoyl, n-C18:1) + ATP => ADP + H+ + 1,2-dioctadec-11-enoyl-sn-glycerol 3-phosphate | cytosol | - | F453_RS0101900 | -
CDP-diacylglycerol synthetase (n-C18:1) | CTP + H+ + 1,2-dioctadec-11-enoyl-sn-glycerol 3-phosphate => CDP-1,2-dioctadec-11-enoylglycerol + Diphosphate | cytosol | 2.7.7.41 | F453_RS0100675 or F453_RS0106425 | -
Phosphatidylglycerol synthase (n-C18:1) | CDP-1,2-dioctadec-11-enoylglycerol + Glycerol 3-phosphate => CMP + H+ + Phosphatidylglycerophosphate (dioctadec-11-enoyl, n-C18:1) | cytosol | 2.7.8.5 | - | -
Phosphatidylserine syntase (n-C18:1) | CDP-1,2-dioctadec-11-enoylglycerol + L-Serine => CMP + H+ + Phosphatidylserine (dioctadec-11-enoyl, n-C18:1) | cytosol | 2.7.8.8 | pssA | -
Phosphatidylserine decarboxylase (n-C18:1) | H+ + Phosphatidylserine (dioctadec-11-enoyl, n-C18:1) => CO2 + Phosphatidylethanolamine (dioctadec-11-enoyl, n-C18:1) | cytosol | 4.1.1.65 | F453_RS0112890 | -
Lysophospholipase L2 (2-acylglycerophosphoethanolamine, n-C12:0) | 2-Acyl-sn-glycero-3-phosphoethanolamine (n-C12:0) + H2O => Dodecanoate (n-C12:0) + Sn-Glycero-3-phosphoethanolamine + H+ | cytosol | - | - | -
2-acyl-glycerophospho-ethanolamine acyltransferase (n-C12:0) | 2-Acyl-sn-glycero-3-phosphoethanolamine (n-C12:0) + ATP + Dodecanoate (n-C12:0) => AMP + Phosphatidylethanolamine (didodecanoyl, n-C12:0) + Diphosphate | cytosol | - | F453_RS0102270 | -
2-acyl-glycerophospho-glycerol acyltransferase (n-C12:0) | 2-Acyl-sn-glycero-3-phosphoglycerol (n-C12:0) + ATP + Dodecanoate (n-C12:0) => AMP + Phosphatidylglycerol (didodecanoyl, n-C12:0) + Diphosphate | cytosol | - | F453_RS0102270 | -
Glycerophosphodiester phosphodiesterase (Glycerophosphoethanolamine) | Sn-Glycero-3-phosphoethanolamine + H2O => Ethanolamine + Glycerol 3-phosphate + H+ | cytosol | 3.1.4.46 | F453_RS0113265 or F453_RS0113270 | -
Glycerol-3-phosphate acyltransferase (C12:0) | Dodecanoyl-ACP (n-C12:0ACP) + Glycerol 3-phosphate => 1-dodecanoyl-sn-glycerol 3-phosphate + Acyl carrier protein | cytosol | 2.3.1.15 | - | -
1-tetradecanoyl-sn-glycerol 3-phosphate O-acyltransferase (n-C12:0) | 1-dodecanoyl-sn-glycerol 3-phosphate + Dodecanoyl-ACP (n-C12:0ACP) => Acyl carrier protein + 1,2-didodecanoyl-sn-glycerol 3-phosphate | cytosol | 2.3.1.51 | F453_RS0109435 | -
Glycerol-3-phosphate acyltransferase (C14:0) | Glycerol 3-phosphate + Myristoyl-ACP (n-C14:0ACP) => 1-tetradecanoyl-sn-glycerol 3-phosphate + Acyl carrier protein | cytosol | 2.3.1.15 | - | -
1-tetradecanoyl-sn-glycerol 3-phosphate O-acyltransferase (n-C14:0) | 1-tetradecanoyl-sn-glycerol 3-phosphate + Myristoyl-ACP (n-C14:0ACP) => Acyl carrier protein + 1,2-ditetradecanoyl-sn-glycerol 3-phosphate | cytosol | 2.3.1.51 | F453_RS0109435 | -
Glycerol-3-phosphate acyltransferase (C14:1) | Glycerol 3-phosphate + Cis-tetradec-7-enoyl-[acyl-carrier protein] (n-C14:1) => 1-tetradec-7-enoyl-sn-glycerol 3-phosphate + Acyl carrier protein | cytosol | 2.3.1.15 | - | -
1-tetradec-7-enoyl-sn-glycerol 3-phosphate O-acyltransferase (n-C14:1) | 1-tetradec-7-enoyl-sn-glycerol 3-phosphate + Cis-tetradec-7-enoyl-[acyl-carrier protein] (n-C14:1) => Acyl carrier protein + 1,2-ditetradec-7-enoyl-sn-glycerol 3-phosphate | cytosol | 2.3.1.51 | F453_RS0109435 | -
Glycerol-3-phosphate acyltransferase (C16:0) | Glycerol 3-phosphate + Palmitoyl-ACP (n-C16:0ACP) => 1-hexadecanoyl-sn-glycerol 3-phosphate + Acyl carrier protein | cytosol | 2.3.1.15 | - | -
1-hexadecanoyl-sn-glycerol 3-phosphate O-acyltransferase (n-C16:0) | 1-hexadecanoyl-sn-glycerol 3-phosphate + Palmitoyl-ACP (n-C16:0ACP) => Acyl carrier protein + 1,2-dihexadecanoyl-sn-glycerol 3-phosphate | cytosol | 2.3.1.51 | F453_RS0109435 | -
Glycerol-3-phosphate acyltransferase (C16:1) | Glycerol 3-phosphate + Cis-hexadec-9-enoyl-[acyl-carrier protein] (n-C16:1) => 1-hexadec-9-enoyl-sn-glycerol 3-phosphate + Acyl carrier protein | cytosol | 2.3.1.15 | - | -
1-hexadec-7-enoyl-sn-glycerol 3-phosphate O-acyltransferase (n-C16:1) | 1-hexadec-9-enoyl-sn-glycerol 3-phosphate + Cis-hexadec-9-enoyl-[acyl-carrier protein] (n-C16:1) => Acyl carrier protein + 1,2-dihexadec-9-enoyl-sn-glycerol 3-phosphate | cytosol | 2.3.1.51 | F453_RS0109435 | -
Glycerol-3-phosphate acyltransferase (C18:0) | Glycerol 3-phosphate + Octadecanoyl-ACP (n-C18:0ACP) => 1-octadecanoyl-sn-glycerol 3-phosphate + Acyl carrier protein | cytosol | 2.3.1.15 | - | -
1-octadecanoyl-sn-glycerol 3-phosphate O-acyltransferase (n-C18:0) | 1-octadecanoyl-sn-glycerol 3-phosphate + Octadecanoyl-ACP (n-C18:0ACP) => Acyl carrier protein + 1,2-dioctadecanoyl-sn-glycerol 3-phosphate | cytosol | 2.3.1.51 | F453_RS0109435 | -
Glycerol-3-phosphate acyltransferase (C18:1) | Glycerol 3-phosphate + Cis-octadec-11-enoyl-[acyl-carrier protein] (n-C18:1) => 1-octadec-11-enoyl-sn-glycerol 3-phosphate + Acyl carrier protein | cytosol | 2.3.1.15 | - | -
1-octadec-7-enoyl-sn-glycerol 3-phosphate O-acyltransferase (n-C18:1) | 1-octadec-11-enoyl-sn-glycerol 3-phosphate + Cis-octadec-11-enoyl-[acyl-carrier protein] (n-C18:1) => Acyl carrier protein + 1,2-dioctadec-11-enoyl-sn-glycerol 3-phosphate | cytosol | 2.3.1.51 | F453_RS0109435 | -
Glycerol-3-phosphate dehydrogenase (NAD) | Glycerol 3-phosphate + NAD+ <=> Dihydroxyacetone phosphate + H+ + NADH | cytosol | 1.1.1.94 | F453_RS0103350 | -
Lysophospholipase L2 (2-acylglycerophosphoethanolamine, n-C14:0) | 2-Acyl-sn-glycero-3-phosphoethanolamine (n-C14:0) + H2O => Sn-Glycero-3-phosphoethanolamine + H+ + Tetradecanoate (n-C14:0) | cytosol | - | - | -
2-acyl-glycerophospho-ethanolamine acyltransferase (n-C14:0) | 2-Acyl-sn-glycero-3-phosphoethanolamine (n-C14:0) + ATP + Tetradecanoate (n-C14:0) => AMP + Phosphatidylethanolamine (ditetradecanoyl, n-C14:0) + Diphosphate | cytosol | - | F453_RS0102270 | -
2-acyl-glycerophospho-glycerol acyltransferase (n-C14:0) | 2-Acyl-sn-glycero-3-phosphoglycerol (n-C14:0) + ATP + Tetradecanoate (n-C14:0) => AMP + Phosphatidylglycerol (ditetradecanoyl, n-C14:0) + Diphosphate | cytosol | - | F453_RS0102270 | -
Lysophospholipase L2 (2-acylglycerophosphoethanolamine, n-C14:1) | 2-Acyl-sn-glycero-3-phosphoethanolamine (n-C14:1) + H2O => Sn-Glycero-3-phosphoethanolamine + H+ + Tetradecenoate (n-C14:1) | cytosol | - | - | -
2-acyl-glycerophospho-ethanolamine acyltransferase (n-C14:1) | 2-Acyl-sn-glycero-3-phosphoethanolamine (n-C14:1) + ATP + Tetradecenoate (n-C14:1) => AMP + Phosphatidylethanolamine (ditetradec-7-enoyl, n-C14:1) + Diphosphate | cytosol | - | F453_RS0102270 | -
2-acyl-glycerophospho-glycerol acyltransferase (n-C14:1) | 2-Acyl-sn-glycero-3-phosphoglycerol (n-C14:1) + ATP + Tetradecenoate (n-C14:1) => AMP + Phosphatidylglycerol (ditetradec-7-enoyl, n-C14:1) + Diphosphate | cytosol | - | F453_RS0102270 | -
Lysophospholipase L2 (2-acylglycerophosphoethanolamine, n-C16:0) | 2-Acyl-sn-glycero-3-phosphoethanolamine (n-C16:0) + H2O => Sn-Glycero-3-phosphoethanolamine + H+ + Hexadecanoate (n-C16:0) | cytosol | 3.1.1.5 | F453_RS0102980 | -
2-acyl-glycerophospho-ethanolamine acyltransferase (n-C16:0) | 2-Acyl-sn-glycero-3-phosphoethanolamine (n-C16:0) + ATP + Hexadecanoate (n-C16:0) => AMP + Phosphatidylethanolamine (dihexadecanoyl, n-C16:0) + Diphosphate | cytosol | 2.3.1.40 | F453_RS0102270 | -
2-acyl-glycerophospho-glycerol acyltransferase (n-C16:0) | 2-Acyl-sn-glycero-3-phosphoglycerol (n-C16:0) + ATP + Hexadecanoate (n-C16:0) => AMP + Phosphatidylglycerol (dihexadecanoyl, n-C16:0) + Diphosphate | cytosol | - | F453_RS0102270 | -
Lysophospholipase L2 (2-acylglycerophosphoethanolamine, n-C18:0) | 2-Acyl-sn-glycero-3-phosphoethanolamine (n-C18:0) + H2O => Sn-Glycero-3-phosphoethanolamine + H+ + Octadecanoate (n-C18:0) | cytosol | 3.1.1.5 | F453_RS0102980 | -
2-acyl-glycerophospho-ethanolamine acyltransferase (n-C18:0) | 2-Acyl-sn-glycero-3-phosphoethanolamine (n-C18:0) + ATP + Octadecanoate (n-C18:0) => AMP + Phosphatidylethanolamine (dioctadecanoyl, n-C18:0) + Diphosphate | cytosol | 2.3.1.40 | F453_RS0102270 | -
2-acyl-glycerophospho-glycerol acyltransferase (n-C18:0) | 2-Acyl-sn-glycero-3-phosphoglycerol (n-C18:0) + ATP + Octadecanoate (n-C18:0) => AMP + Phosphatidylglycerol (dioctadecanoyl, n-C18:0) + Diphosphate | cytosol | - | F453_RS0102270 | -
Lysophospholipase L2 (2-acylglycerophosphoglycerol, n-C14:1) | 2-Acyl-sn-glycero-3-phosphoglycerol (n-C14:1) + H2O => Glycerophosphoglycerol + H+ + Tetradecenoate (n-C14:1) | cytosol | - | - | -
Glycerophosphodiester phosphodiesterase (Glycerophosphoglycerol) | Glycerophosphoglycerol + H2O => Glycerol + Glycerol 3-phosphate + H+ | cytosol | 3.1.4.46 | F453_RS0113265 or F453_RS0113270 | -
Lysophospholipase L2 (2-acylglycerophosphoglycerol, n-C16:1) | 2-Acyl-sn-glycero-3-phosphoglycerol (n-C16:1) + H2O => Glycerophosphoglycerol + H+ + Hexadecenoate (n-C16:1) | cytosol | - | - | -
2-acyl-glycerophospho-glycerol acyltransferase (n-C16:1) | 2-Acyl-sn-glycero-3-phosphoglycerol (n-C16:1) + ATP + Hexadecenoate (n-C16:1) => AMP + Phosphatidylglycerol (dihexadec-9-enoyl, n-C16:1) + Diphosphate | cytosol | - | F453_RS0102270 | -
Lysophospholipase L2 (2-acylglycerophosphoglycerol, n-C18:0) | 2-Acyl-sn-glycero-3-phosphoglycerol (n-C18:0) + H2O => Glycerophosphoglycerol + H+ + Octadecanoate (n-C18:0) | cytosol | - | - | -
Lysophospholipase L2 (2-acylglycerophosphoglycerol, n-C18:1) | 2-Acyl-sn-glycero-3-phosphoglycerol (n-C18:1) + H2O => Glycerophosphoglycerol + H+ + Octadecenoate (n-C18:1) | cytosol | - | - | -
2-acyl-glycerophospho-glycerol acyltransferase (n-C18:1) | 2-Acyl-sn-glycero-3-phosphoglycerol (n-C18:1) + ATP + Octadecenoate (n-C18:1) => AMP + Phosphatidylglycerol (dioctadec-11-enoyl, n-C18:1) + Diphosphate | cytosol | - | F453_RS0102270 | -
Phosphatidate phosphatase (periplasmic, n-C14:0) | H2O + 1,2-ditetradecanoyl-sn-glycerol 3-phosphate => 1,2-Diacyl-sn-glycerol (ditetradecanoyl, n-C14:0) + Phosphate | periplasm | - | - | -
Phosphatidate phosphatase (periplasmic, n-C14:1) | H2O + 1,2-ditetradec-7-enoyl-sn-glycerol 3-phosphate => 1,2-Diacyl-sn-glycerol (ditetradec-7-enoyl, n-C14:1) + Phosphate | periplasm | - | - | -
Phosphatidate phosphatase (periplasmic, n-C16:1) | H2O + 1,2-dihexadec-9-enoyl-sn-glycerol 3-phosphate => 1,2-Diacyl-sn-glycerol (dihexadec-9-enoyl, n-C16:1) + Phosphate | periplasm | - | - | -
Phosphatidate phosphatase (periplasmic, n-C18:1) | H2O + 1,2-dioctadec-11-enoyl-sn-glycerol 3-phosphate => 1,2-Diacyl-sn-glycerol (dioctadec-11-enoyl, n-C18:1) + Phosphate | periplasm | - | - | -
Phosphatidylglycerol phosphate phosphatase (periplasm, n-C14:0) | H2O + Phosphatidylglycerophosphate (didodecanoyl, n-C12:0) => Phosphatidylglycerol (didodecanoyl, n-C12:0) + Phosphate | periplasm | 3.1.3.27 | - | -
Cardiolipin synthase (periplasmic, n-C12:0) | 2 Phosphatidylglycerol (didodecanoyl, n-C12:0) <=> Cardiolipin (tetradodecanoyl, n-C12:0) + Glycerol | periplasm | - | - | -
Cardiolipin hydrolase (periplasm, n-C12:0) | Cardiolipin (tetradodecanoyl, n-C12:0) + H2O => H+ + 1,2-didodecanoyl-sn-glycerol 3-phosphate + Phosphatidylglycerol (didodecanoyl, n-C12:0) | periplasm | - | - | -
Phosphatidate phosphatase (periplasmic, n-C12:0) | H2O + 1,2-didodecanoyl-sn-glycerol 3-phosphate => 1,2-Diacyl-sn-glycerol (didodecanoyl, n-C12:0) + Phosphate | periplasm | - | - | -
Phospholipase A1 (phosphatidylglycerol, n-C12:0) (periplasm) | H2O + Phosphatidylglycerol (didodecanoyl, n-C12:0) => 2-Acyl-sn-glycero-3-phosphoglycerol (n-C12:0) + Dodecanoate (n-C12:0) + H+ | periplasm | - | - | -
Cardiolipin synthase (periplasmic, n-C16:0) | 2 Phosphatidylglycerol (dihexadecanoyl, n-C16:0) <=> Cardiolipin (tetrahexadecanoyl, n-C16:0) + Glycerol | periplasm | - | - | -
Cardiolipin hydrolase (periplasm, n-C16:0) | Cardiolipin (tetrahexadecanoyl, n-C16:0) + H2O => H+ + 1,2-dihexadecanoyl-sn-glycerol 3-phosphate + Phosphatidylglycerol (dihexadecanoyl, n-C16:0) | periplasm | - | - | -
Phosphatidate phosphatase (periplasmic, n-C16:0) | H2O + 1,2-dihexadecanoyl-sn-glycerol 3-phosphate => 1,2-Diacyl-sn-glycerol (dihexadecanoyl, n-C16:0) + Phosphate | periplasm | 3.1.3.4 | - | -
Phospholipase A1 (phosphatidylglycerol, n-C16:0) (periplasm) | H2O + Phosphatidylglycerol (dihexadecanoyl, n-C16:0) => 2-Acyl-sn-glycero-3-phosphoglycerol (n-C16:0) + H+ + Hexadecanoate (n-C16:0) | periplasm | - | - | -
Cardiolipin synthase (periplasmic, n-C18:0) | 2 Phosphatidylglycerol (dioctadecanoyl, n-C18:0) <=> Cardiolipin (tetraoctadecanoyl, n-C18:0) + Glycerol | periplasm | - | - | -
Cardiolipin hydrolase (periplasm, n-C18:0) | Cardiolipin (tetraoctadecanoyl, n-C18:0) + H2O => H+ + 1,2-dioctadecanoyl-sn-glycerol 3-phosphate + Phosphatidylglycerol (dioctadecanoyl, n-C18:0) | periplasm | - | - | -
Phosphatidate phosphatase (periplasmic, n-C18:0) | H2O + 1,2-dioctadecanoyl-sn-glycerol 3-phosphate => 1,2-Diacyl-sn-glycerol (dioctadecanoyl, n-C18:0) + Phosphate | periplasm | - | - | -
Phospholipase A1 (phosphatidylglycerol, n-C18:0) (periplasm) | H2O + Phosphatidylglycerol (dioctadecanoyl, n-C18:0) => 2-Acyl-sn-glycero-3-phosphoglycerol (n-C18:0) + H+ + Octadecanoate (n-C18:0) | periplasm | - | - | -
Phosphatidylglycerol phosphate phosphatase (periplasm, n-C14:1) | H2O + Phosphatidylglycerophosphate (ditetradec-7-enoyl, n-C14:1) => Phosphatidylglycerol (ditetradec-7-enoyl, n-C14:1) + Phosphate | periplasm | - | - | -
Phospholipase A1 (phosphatidylglycerol, n-C14:1) (periplasm) | H2O + Phosphatidylglycerol (ditetradec-7-enoyl, n-C14:1) => 2-Acyl-sn-glycero-3-phosphoglycerol (n-C14:1) + H+ + Tetradecenoate (n-C14:1) | periplasm | - | - | -
Phosphatidylglycerol phosphate phosphatase (periplasm, n-C16:0) | H2O + Phosphatidylglycerophosphate (dihexadecanoyl, n-C16:0) => Phosphatidylglycerol (dihexadecanoyl, n-C16:0) + Phosphate | periplasm | 3.1.3.27 | - | -
Phosphatidylglycerol phosphate phosphatase (periplasm, n-C16:1) | H2O + Phosphatidylglycerophosphate (dihexadec-9-enoyl, n-C16:1) => Phosphatidylglycerol (dihexadec-9-enoyl, n-C16:1) + Phosphate | periplasm | 3.1.3.27 | - | -
Phospholipase A1 (phosphatidylglycerol, n-C16:1) (periplasm) | H2O + Phosphatidylglycerol (dihexadec-9-enoyl, n-C16:1) => 2-Acyl-sn-glycero-3-phosphoglycerol (n-C16:1) + H+ + Hexadecenoate (n-C16:1) | periplasm | - | - | -
Phosphatidylglycerol phosphate phosphatase (periplasm, n-C18:0) | H2O + Phosphatidylglycerophosphate (dioctadecanoyl, n-C18:0) => Phosphatidylglycerol (dioctadecanoyl, n-C18:0) + Phosphate | periplasm | 3.1.3.27 | - | -
Phosphatidylglycerol phosphate phosphatase (periplasm, n-C18:1) | H2O + Phosphatidylglycerophosphate (dioctadec-11-enoyl, n-C18:1) => Phosphatidylglycerol (dioctadec-11-enoyl, n-C18:1) + Phosphate | periplasm | 3.1.3.27 | - | -
Phospholipase A1 (phosphatidylglycerol, n-C18:1) (periplasm) | H2O + Phosphatidylglycerol (dioctadec-11-enoyl, n-C18:1) => 2-Acyl-sn-glycero-3-phosphoglycerol (n-C18:1) + H+ + Octadecenoate (n-C18:1) | periplasm | - | - | -
Phospholipase A1 (phosphatidylethanolamine, n-C12:0) (periplasm) | H2O + Phosphatidylethanolamine (didodecanoyl, n-C12:0) => 2-Acyl-sn-glycero-3-phosphoethanolamine (n-C12:0) + Dodecanoate (n-C12:0) + H+ | periplasm | - | - | -
Phospholipase A1 (phosphatidylethanolamine, n-C14:0) (periplasm) | H2O + Phosphatidylethanolamine (ditetradecanoyl, n-C14:0) => 2-Acyl-sn-glycero-3-phosphoethanolamine (n-C14:0) + H+ + Tetradecanoate (n-C14:0) | periplasm | - | - | -
Phospholipase A1 (phosphatidylethanolamine, n-C14:1) (periplasm) | H2O + Phosphatidylethanolamine (ditetradec-7-enoyl, n-C14:1) => 2-Acyl-sn-glycero-3-phosphoethanolamine (n-C14:1) + H+ + Tetradecenoate (n-C14:1) | periplasm | - | - | -
Phospholipase A1 (phosphatidylethanolamine, n-C16:0) (periplasm) | H2O + Phosphatidylethanolamine (dihexadecanoyl, n-C16:0) => 2-Acyl-sn-glycero-3-phosphoethanolamine (n-C16:0) + H+ + Hexadecanoate (n-C16:0) | periplasm | 3.1.1.32 | - | -
Phospholipase A1 (phosphatidylethanolamine, n-C18:0) (periplasm) | H2O + Phosphatidylethanolamine (dioctadecanoyl, n-C18:0) => 2-Acyl-sn-glycero-3-phosphoethanolamine (n-C18:0) + H+ + Octadecanoate (n-C18:0) | periplasm | 3.1.1.32 | - | -
Phospholipase A1 (phosphatidylglycerol, n-C14:0) (periplasm) | H2O + Phosphatidylglycerol (ditetradecanoyl, n-C14:0) => 2-Acyl-sn-glycero-3-phosphoglycerol (n-C14:0) + H+ + Tetradecanoate (n-C14:0) | periplasm | - | - | -